Threonine and Lysine Metabolism in an organism or community that the file does not name
Subsystem of S3_Dataset (fcentler/microbialSim), a genome-scale metabolic model of an organism or community that the file does not name. It holds 13 reactions and 10 genes.

reaction | equation | compartment | EC | gene rule | PMID
DAPNH4T: diaminopimelate synthase | L-Glutamate + H2O + H+ + 2,3,4,5-Tetrahydrodipicolinate <-> LL-2,6-Diaminoheptanedioate + 2-Oxoglutarate | cytoplasm | - | Mhun_2943 | -
DAPE: diaminopimelate epimerase | LL-2,6-Diaminoheptanedioate <-> meso-2,6-Diaminoheptanedioate | cytoplasm | 5.1.1.7 | Mhun_2316 | -
DAPDC: diaminopimelate decarboxylase | meso-2,6-Diaminoheptanedioate + H+ <-> CO2 + L-Lysine | cytoplasm | 4.1.1.20 | Mhun_2942 | -
LYSTRS: Lysyl-tRNA synthetase | ATP + L-Lysine + tRNA(Lys) <-> AMP + H+ + L-Lysine-tRNA (Lys) + Diphosphate | cytoplasm | 6.1.1.6 | Mhun_2496 | -
HCITS: homocitrate synthase | Acetyl-CoA + 2-Oxoglutarate + H2O <-> CoA + H+ + 2-Hydroxybutane-1,2,4-tricarboxylate | cytoplasm | 2.3.3.14, 4.1.3.21 | Mhun_181 | -
DHDPRX: 2,3,4,5-Tetrahydrodipicolinate:NAD+ oxidoreductase | NAD+ + 2,3,4,5-Tetrahydrodipicolinate <-> 2,3-Dihydrodipicolinate + H+ + NADH | cytoplasm | 1.3.1.26 | Mhun_1493 | -
DHDPRY: dihydrodipicolinate reductase (NADPH) | NADP+ + 2,3,4,5-Tetrahydrodipicolinate <-> 2,3-Dihydrodipicolinate + H+ + NADPH | cytoplasm | 1.3.1.26 | Mhun_1493 | -
DHDPS: dihydrodipicolinate synthase | L-Aspartate 4-semialdehyde + Pyruvate -> 2,3-Dihydrodipicolinate + 2 H2O + H+ | cytoplasm | 4.2.1.52 | Mhun_1492 | -
HSK: homoserine kinase | ATP + L-Homoserine <-> ADP + H+ + O-Phospho-L-homoserine | cytoplasm | 2.7.1.39 | - | -
THRS: threonine synthase | H2O + O-Phospho-L-homoserine -> Phosphate + L-Threonine | cytoplasm | 4.2.3.1 | Mhun_1619 | -
THRAR: Threonine Aldolase | L-Threonine <-> Acetaldehyde + Glycine | cytoplasm | 4.1.2.5 | Mhun_23 | -
THRA2I: L-allo-Threonine Aldolase | L-Allo-threonine <-> Acetaldehyde + Glycine | cytoplasm | 4.1.2.5 | Mhun_23 | -
THRTRS: Threonyl-tRNA synthetase | ATP + L-Threonine + tRNA(Thr) <-> AMP + H+ + Diphosphate + L-Threonyl-tRNA(Thr) | cytoplasm | 6.1.1.3 | Mhun_17 | -

Genes: Mhun_2942, Mhun_2316, Mhun_2943, Mhun_1493, Mhun_1492, Mhun_181, Mhun_2496, Mhun_23, Mhun_1619, Mhun_17